Gut microbiome atlas model msp_0376: Fructose and mannose metabolism
Organism: [Bacteroides] pectinophilus (metagenomic species pangenome msp_0376)
13 reactions.
The model file names no subsystems; reactions are grouped by the subsystem or pathway that their identifiers have in BiGG, VMH, KEGG or MetaCyc, so a group may be only a fragment of its pathway.

- NAD + Sorbitol <=> NADH + H+ + D-Fructose in the cytosol. D-Glucitol:NAD+ 2-oxidoreductase (EC 1.1.1.14, 1.1.1.15), no gene assigned.
- H+ + D-Fructose + Protein N-pros-phosphohistidine => D-fructose-1-phosphate + Protein histidine in the cytosol. Protein-N(pai)-phosphohistidine:sugar N(pai)-phosphotransferase (EC 2.7.1.69), no gene assigned.
- ATP + D-fructose-1-phosphate => ADP + D-fructose-1,6-bisphosphate in the cytosol. ATP:D-fructose-1-phosphate 6-phosphotransferase (EC 2.7.1.56), no gene assigned.
- D-fructose-1-phosphate => Glycerone-phosphate + D-Glyceraldehyde in the cytosol. D-Fructose 1-phosphate D-glyceraldehyde-3-phosphate-lyase (EC 4.1.2.13), no gene assigned.
- L-Fuculose1-phosphate <=> Glycerone-phosphate + L-Lactaldehyde in the cytosol. L-Fuculose-1-phosphate lactaldehyde-lyase (EC 4.1.2.17), no gene assigned.
- D-mannose-6-phosphate <=> D-Mannose1-phosphate in the cytosol. D-Mannose 6-phosphate 1,6-phosphomutase (EC 5.4.2.8), no gene assigned.
- GTP + D-Mannose1-phosphate <=> PPi + GDP-mannose in the cytosol. GTP:alpha-D-mannose-1-phosphate guanylyltransferase (EC 2.7.7.13), no gene assigned.
- GDP-mannose => H2O + GDP-4-dehydro-D-rhamnose in the cytosol. GDPmannose 4,6-hydro-lyase (EC 4.2.1.47), no gene assigned.
- NADH + H+ + GDP-4-dehydro-D-rhamnose => NAD + GDP-D-rhamnose in the cytosol. GDP-6-deoxy-D-mannose:NAD+ 4-oxidoreductase (EC 1.1.1.187, 1.1.1.281), no gene assigned.
- NADP + GDP-D-rhamnose <=> NADPH + H+ + GDP-4-dehydro-D-rhamnose in the cytosol. GDP-6-deoxy-D-mannose:NADP+ 4-oxidoreductase (EC 1.1.1.187, 1.1.1.281), no gene assigned.
- NADPH + H+ + GDP-4-dehydro-D-rhamnose => NADP + GDP-L-fucose in the cytosol. GDP-L-fucose:NADP+ 4-oxidoreductase (3,5-epimerizing) (EC 1.1.1.271), no gene assigned.
- FAD + Sorbitol <=> L-Sorbose + FADH2 in the cytosol. D-Sorbitol:(acceptor) 1-oxidoreductase (EC 1.1.99.21), no gene assigned.
- L-Fucose <=> L-Fuculose in the cytosol. L-Fucose ketol-isomerase (EC 5.3.1.25), no gene assigned.